One subsystem of Path2Models BMID000000141574, a genome-scale metabolic model of Bacillus megaterium (strain DSM 319): 3 reactions and 1 gene.
The model assigns no subsystems; reactions are grouped by the KEGG pathway of their KEGG reaction, so a group may be only a fragment of its pathway. Arrows are two-way because the pipeline did not curate directions.

1. D-Arginine:2-oxoglutarate aminotransferase, EC 2.6.1.21
   D-argininium(1+) + a 2-oxocarboxylate <=> 5-guanidino-2-oxopentanoate + a D-amino acid  (intracellular)
   Genes: BMD_4023

2. D-Ornithine:2-oxoglutarate aminotransferase, EC 2.6.1.21
   D-ornithinium(1+) + a 2-oxocarboxylate <=> 5-amino-2-oxopentanoic acid zwitterion + a D-amino acid  (intracellular)
   Genes: BMD_4023

3. D-Ornithine:oxygen oxidoreductase (deaminating), EC 1.4.3.3
   NH4(+) + 5-amino-2-oxopentanoic acid zwitterion + hydrogen peroxide <=> D-ornithinium(1+) + H2O + dioxygen  (intracellular)
   Genes: BMD_4023

Subsystem: D-Arginine and D-ornithine metabolism